Model Exported from COBRA Toolbox (emilpaulitz/PCM): MetaCyc:trans-zeatin biosynthesis
Organism: an organism or community that the file does not name
3 reactions and 1 gene.

- Adenosine 5-monophosphate + 2 H+, proton + Dimethylallyl_diphosphate + 0.44804 prot_standard => Diphosphate, Pyrophosphate + N6-Prenyladenosine 5'-phosphate in the chloroplast. 2-isopentenyl-diphosphate:AMP delta2-isopentenyltransferase (EC 2.5.1.27), no gene assigned.
- Adenosine 5-triphosphate + 4 H+, proton + Dimethylallyl_diphosphate + 2.48514 prot_G00361 => Diphosphate, Pyrophosphate + N6-Prenyladenosine 5'-triphosphate in the chloroplast. dimethylallyl-diphosphate:ATP dimethylallyltransferase (EC 2.5.1.112), encoded by ATBla_1_1G33100.
- Adenosine 5-diphosphate + 3 H+, proton + Dimethylallyl_diphosphate + 2.25511 prot_G00361 => Diphosphate, Pyrophosphate + N6-Prenyladenosine 5'-diphosphate in the chloroplast. dimethylallyl-diphosphate:ADP dimethylallyltransferase (EC 2.5.1.112), encoded by ATBla_1_1G33100.